Glycerophospholipid metabolism in Gardnerella vaginalis
Subsystem of 2702.185 (emmamglass/bacterialvaginosis_interactions), a genome-scale metabolic model of Gardnerella vaginalis. It holds 6 reactions and 5 genes.
The model file names no subsystems; reactions are grouped by the subsystem or pathway that their identifiers have in BiGG, VMH, KEGG or MetaCyc, so a group may be only a fragment of its pathway.
Gene identifiers with a prefix, such as gvg:HMPREF0421_20811, appear to be sequence matches in KEGG and can belong to other species.

1. CTP:phosphatidate cytidyltransferase (rxn06043_c), EC 2.7.7.41
   CTP + 1,2-diacyl-sn-glycerol 3-phosphate ⇌ PPi + CDP-diacylglycerol  (cytosol)
   Genes: gvg:HMPREF0421_20811

2. CDPdiacylglycerol:sn-glycerol-3-phosphate 3-phosphatidyltransferase (rxn06045_c), EC 2.7.8.5
   Glycerol-3-phosphate + CDP-diacylglycerol ⇌ CMP + Phosphatidylglycerophosphate + H+  (cytosol)
   Genes: gvg:HMPREF0421_20870 or gvh:HMPREF9231_0710

3. Cdp-Diacylglycerol:Phosphatidylglycerol 3-Phosphatidyltransferase (rxn06081_c), EC 2.7.8.-
   Phosphatidylglycerol + CDP-diacylglycerol ⇌ Cardiolipin + CMP + H+  (cytosol)
   Genes: gvg:HMPREF0421_20814

4. 1.1.1.8-RXN (rxn37873_c), EC 1.1.1.94
   NAD + Glycerol-3-phosphate ⇌ NADH + H+ + Glycerone-phosphate  (cytosol)
   Genes: gvh:HMPREF9231_1244

5. Glycerol-3-Phosphate Dehydrogenase (Nad(P)+)-(Nadp) (rxn31786_c), EC 1.1.1.94
   NADP + Glycerol-3-phosphate ⇌ NADPH + H+ + Glycerone-phosphate  (cytosol)
   Genes: gvh:HMPREF9231_1244

6. CTP:sn-glycerol-3-phosphate cytidylyltransferase (rxn00621_c), EC 2.7.7.39
   CTP + Glycerol-3-phosphate ⇌ CDPglycerol + PPi  (cytosol)